Beta oxidation of di-unsaturated fatty acids (n-6) (peroxisomal) in an organism or community that the file does not name
Subsystem of Genome-scale metabolic model for hepatocytes, iHepatocytes2322 (SysBioChalmers/EnzymeConstrained_humanModels), a genome-scale metabolic model of an organism or community that the file does not name. It holds 19 reactions and 10 genes.

1. HMR_3301, EC 1.3.3.6
   linoleoyl-CoA + O2 -> H2O2 + trans,cis,cis-2,9,12-octadecatrienoyl-CoA  (compartment p)
   Genes: ACOX3 or ACOX1

2. HMR_3302, EC 4.2.1.17
   H2O + trans,cis,cis-2,9,12-octadecatrienoyl-CoA -> (3S)-3-hydroxylinoleoyl-CoA  (compartment p)
   Genes: EHHADH

3. HMR_3304, EC 1.1.1.35, 1.1.1.211
   (3S)-3-hydroxylinoleoyl-CoA + NAD+ -> 3-oxolinoleoyl-CoA + H+ + NADH  (compartment p)
   Genes: EHHADH or HSD17B4

4. HMR_3305, EC 2.3.1.16
   3-oxolinoleoyl-CoA + CoA -> acetyl-CoA + cis,cis-palmito-7,10-dienoyl-CoA  (compartment p)
   Genes: ACAA1 or MYO5B

5. HMR_3306, EC 1.3.3.6
   cis,cis-palmito-7,10-dienoyl-CoA + O2 -> H2O2 + trans,cis,cis-2,7,10-hexadecatrienoyl-CoA  (compartment p)
   Genes: ACOX3 or ACOX1

6. HMR_3307, EC 4.2.1.17
   H2O + trans,cis,cis-2,7,10-hexadecatrienoyl-CoA -> (3S)-3-hydroxy-cis,cis-palmito-7,10-dienoyl-CoA  (compartment p)
   Genes: EHHADH

7. HMR_3309, EC 1.1.1.35, 1.1.1.211
   (3S)-3-hydroxy-cis,cis-palmito-7,10-dienoyl-CoA + NAD+ -> 3-oxo-cis,cis-7,10-hexadecadienoyl-CoA + H+ + NADH  (compartment p)
   Genes: EHHADH or HSD17B4

8. HMR_3310, EC 2.3.1.16
   3-oxo-cis,cis-7,10-hexadecadienoyl-CoA + CoA -> acetyl-CoA + cis,cis-myristo-5,8-dienoyl-CoA  (compartment p)
   Genes: ACAA1 or MYO5B

9. HMR_3311, EC 1.3.3.6
   cis,cis-myristo-5,8-dienoyl-CoA + O2 -> H2O2 + trans-2-cis,cis-5,8-tetradecatrienoyl-CoA  (compartment p)
   Genes: ACOX3 or ACOX1

10. HMR_3312, EC 4.2.1.17
   H2O + trans-2-cis,cis-5,8-tetradecatrienoyl-CoA -> 3(S)-hydroxy-(5Z,8Z)-tetradecadienoyl-CoA  (compartment p)
   Genes: EHHADH

11. HMR_3314, EC 1.1.1.35, 1.1.1.211
   3(S)-hydroxy-(5Z,8Z)-tetradecadienoyl-CoA + NAD+ -> 3-oxo-cis,cis-5,8-tetradecadienoyl-CoA + H+ + NADH  (compartment p)
   Genes: EHHADH or HSD17B4

12. HMR_3315, EC 2.3.1.16
   3-oxo-cis,cis-5,8-tetradecadienoyl-CoA + CoA -> acetyl-CoA + cis,cis-3,6-dodecadienoyl-CoA  (compartment p)
   Genes: ACAA1 or MYO5B

13. HMR_3316, EC 5.3.3.8
   cis,cis-3,6-dodecadienoyl-CoA + O2 -> H2O2 + trans,cis-lauro-2,6-dienoyl-CoA  (compartment p)
   Genes: EHHADH or ECI1 or ECI2

14. HMR_3317, EC 4.2.1.17
   H2O + trans,cis-lauro-2,6-dienoyl-CoA -> (3S)-3-hydroxydodec-cis-6-enoyl-CoA  (compartment p)
   Genes: EHHADH

15. HMR_3319, EC 1.1.1.35, 1.1.1.211
   (3S)-3-hydroxydodec-cis-6-enoyl-CoA + NAD+ -> 3-oxolaur-6-cis-enoyl-CoA + H+ + NADH  (compartment p)
   Genes: EHHADH or HSD17B4

16. HMR_3320, EC 2.3.1.16
   3-oxolaur-6-cis-enoyl-CoA + CoA -> 4-cis-decenoyl-CoA + acetyl-CoA  (compartment p)
   Genes: ACAA1 or MYO5B

17. Acyl Coenzyme A Oxidase, EC 1.3.3.6
   4-cis-decenoyl-CoA -> 2-trans-4-cis-decadienoyl-CoA + 2 H+  (compartment p)
   Genes: ACOX3 or ACOX1

18. 2, 4-Dienoyl Coenzyme A Reductase (NADPH), EC 1.3.1.34
   2-trans-4-cis-decadienoyl-CoA + NAD+ -> H+ + NADH + trans-3-decenoyl-CoA  (compartment p)
   Genes: DECR1 or DECR2

19. HMR_3323, EC 5.3.3.8
   (2E)-decenoyl-CoA <-> trans-3-decenoyl-CoA  (compartment p)
   Genes: EHHADH or ECI1 or ECI2

Genes: ACOX3, ACOX1, EHHADH, HSD17B4, ACAA1, MYO5B, ECI1, ECI2, DECR1, DECR2